A KEGG organism pathway
Organism: Chlamydia trachomatis E/SotonE4 (Prokaryotes > Bacteria > Chlamydiota > Chlamydia)
Derived from the reference map by orthology, which does not show that the pathway is active here.

## Genes
- SOTONE4_00796: transcription-repair coupling factor [K03723; EC 5.6.2.4]
- SOTONE4_00348: excinuclease ABC subunit A [K03701]
- SOTONE4_00618: excinuclease ABC subunit B [K03702]
- SOTONE4_00842: excinuclease ABC subunit C [K03703]
- SOTONE4_00643: DNA-dependent helicase II [K03657; EC 5.6.2.4]
- SOTONE4_00150: NAD-dependent DNA ligase LigA [K01972; EC 6.5.1.2]

This pathway is Nucleotide excision repair - Chlamydia trachomatis E/SotonE4.
KEGG pathway ctre03420
Class: Genetic Information Processing > Replication and repair

Nucleotide excision repair (NER) is a mechanism to recognize and repair bulky DNA damage caused by compounds, environmental carcinogens, and exposure to UV-light. In humans hereditary defects in the NER pathway are linked to at least three diseases: xeroderma pigmentosum (XP), Cockayne syndrome (CS), and trichothiodystrophy (TTD). The repair of damaged DNA involves at least 30 polypeptides within two different sub-pathways of NER known as transcription-coupled repair (TCR-NER) and global genome repair (GGR-NER). TCR refers to the expedited repair of lesions located in the actively transcribed strand of genes by RNA polymerase II (RNAP II). In GGR-NER the first step of damage recognition involves XPC-hHR23B complex together with XPE complex (in prokaryotes, uvrAB complex). The following steps of GGR-NER and TCR-NER are similar.
